One subsystem of AGORA2 Escherichia coli O104 H4 str 11 4632 C3, a genome-scale metabolic model of Escherichia coli O104 H4 str 11 4632 C3, version 2.01: 9 reactions and 8 genes.

reaction | equation | compartment | EC | gene rule | PMID
(S)-3-Hydroxybutanoyl-coa[c] 3-epimerase | (S)-3-hydroxybutanoyl-CoA(4-) <-> (R)-3-hydroxybutanoyl-CoA(4-) | cytosol | 5.1.2.3 | (EUMG_RS20525 or EUMG_RS12290) or (EUMG_RS12290 or EUMG_RS20525) | -
Acetyl-CoA:acetoacetyl-CoA transferase, reversible | Acetoacetyl-CoA + Acetate <-> Acetoacetate + Acetyl-CoA | cytosol | 2.8.3.8 | EUMG_RS24255 and EUMG_RS24255 | -
(R)-3-Hydroxybutanoate:NAD+ oxidoreductase | (R)-3-hydroxybutyrate + Nicotinamide adenine dinucleotide <-> Acetoacetate + proton + Nicotinamide adenine dinucleotide - reduced | cytosol | 1.1.1.30 | EUMG_RS18610 | -
Acetyl-CoA:butyrate-CoA transferase, reversible | Acetate + Butanoyl-CoA <-> Acetyl-CoA + Butyrate | cytosol | 2.8.3.8 | EUMG_RS24255 and EUMG_RS24255 | -
glutaryl-CoA dehydrogenase | Flavin adenine dinucleotide oxidized + glutaryl-CoA(5-) + proton -> crotonoyl-CoA(4-) + Carbon dioxide + Flavin adenine dinucleotide reduced | cytosol | 1.3.8.6 | - | -
acyl-CoA dehydrogenase (butanoyl-CoA) | crotonoyl-CoA(4-) + proton + Nicotinamide adenine dinucleotide - reduced <-> Butanoyl-CoA + Nicotinamide adenine dinucleotide | cytosol | 1.3.8.1 | EUMG_RS08165 | -
malate decarboxylating oxidoreductase (decarboxylating) | D-Malate + Nicotinamide adenine dinucleotide -> Carbon dioxide + Nicotinamide adenine dinucleotide - reduced + Pyruvate | cytosol | 1.1.1.83 | EUMG_RS23470 and EUMG_RS23470 | -
succinate-semialdehyde dehydrogenase (NAD), reversible | Water + Nicotinamide adenine dinucleotide + Succinic semialdehyde <-> 2 proton + Nicotinamide adenine dinucleotide - reduced + Succinate | cytosol | 1.2.1.16, 1.2.1.24 | EUMG_RS00975 | -
succinate-semialdehyde dehydrogenase (NADP), reversible | Water + Nicotinamide adenine dinucleotide phosphate + Succinic semialdehyde <-> 2 proton + Nicotinamide adenine dinucleotide phosphate - reduced + Succinate | cytosol | 1.2.1.16 | EUMG_RS18990 | -

Subsystem: Butanoate metabolism